One subsystem of GCA_000018045.1 (dienerlab/2026_strain_course), a genome-scale metabolic model of an organism or community that the file does not name: 5 reactions and 3 genes.

1. ATP:AMP phosphotransferase, EC 2.7.4.3
   H+ + ATP + AMP ⇌ 2 ADP  (cytosol)
   Genes: CP000822_1_2217

2. IMP:L-aspartate ligase (GDP-forming), EC 6.3.4.4
   GTP + L-Aspartate + IMP → Phosphate + 2 H+ + GDP + Adenylosuccinate  (cytosol)
   Genes: CP000822_1_3043

3. N6-(1,2-dicarboxyethyl)AMP AMP-lyase (fumarate-forming), EC 4.3.2.2
   Adenylosuccinate ⇌ AMP + Fumarate  (cytosol)
   Genes: CP000822_1_1528

4. 1-(5'-Phosphoribosyl)-5-amino-4-(N-succinocarboxamide)-imidazole AMP-lyase, EC 4.3.2.2
   SAICAR ⇌ H+ + Fumarate + AICAR  (cytosol)
   Genes: CP000822_1_1528

5. ATP:dAMP phosphotransferase, EC 2.7.4.3
   H+ + ATP + dAMP ⇌ ADP + dADP  (cytosol)
   Genes: CP000822_1_2217

Genes: CP000822_1_2217, CP000822_1_1528, CP000822_1_3043

Subsystem: adenosine ribonucleotides de novo biosynthesis